One subsystem of MAG9 (Sahak212/metabolic_models), a genome-scale metabolic model of an organism or community that the file does not name: 3 reactions and 2 genes.

1. 4-Guanidinobutanal:NAD+ 1-oxidoreductase, EC 1.2.1.54
   H2O + NAD + 4-Guanidinobutanal <-> 2 H+ + NADH + 4-Guanidinobutanoate  (cytosol)
   Genes: contig_201_pilon_pilon_922847_921435

2. 4-Guanidinobutanoate amidinohydrolase, EC 3.5.3.7
   H2O + 4-Guanidinobutanoate -> Urea + GABA  (cytosol)

3. L-arginine:pyruvate aminotransferase, EC 2.6.1.84
   Pyruvate + L-Arginine <-> L-Alanine + 2-Oxo-5-guanidinopentanoate  (cytosol)
   Genes: contig_201_pilon_pilon_842939_841806

Subsystem: L-arginine degradation IX (arginine:pyruvate transaminase pathway)